One subsystem of Path2Models BMID000000142156, a genome-scale metabolic model of Salmonella paratyphi B (strain ATCC BAA-1250 / SPB7): 5 reactions and 16 genes.
The model assigns no subsystems; reactions are grouped by the KEGG pathway of their KEGG reaction, so a group may be only a fragment of its pathway. Arrows are two-way because the pipeline did not curate directions.

reaction | equation | compartment | EC | gene rule | PMID
L-glutamate:NAD+ oxidoreductase (deaminating) | H2O + NAD(+) + L-glutamate <=> H(+) + NADH(2-) + NH4(+) + 2-oxoglutarate | intracellular | 1.4.1.2, 1.4.1.3, 1.4.1.4 | SPAB_01425 or SPAB_02044 or SPAB_02515 or SPAB_04152 or SPAB_04154 or MetaCyc_GH9O_2041_MONOMER | -
L-Alanine:NAD+ oxidoreductase (deaminating) | H2O + L-alanine zwitterion + NAD(+) <=> H(+) + NADH(2-) + NH4(+) + pyruvate | intracellular | 1.4.1.1 | SPAB_00645 | -
acetyl-CoA:phosphate acetyltransferase | CoA + acetyl phosphate(2-) <=> acetyl-CoA(4-) + phosphate | intracellular | 2.3.1.8 | SPAB_00636 or SPAB_00486 or MetaCyc_GH9O_484_MONOMER or MetaCyc_GH9O_634_MONOMER | -
(5-L-glutamyl)-peptide:taurine 5-glutamyltransferase | taurine + (5-L-Glutamyl)-peptide <=> a peptide + 5-Glutamyl-taurine | intracellular | 2.3.2.2 | SPAB_04412 | -
ATP:acetate phosphotransferase | acetyl phosphate(2-) + ADP <=> acetate + ATP | intracellular | 2.7.2.1, 2.7.2.15 | SPAB_00637 or SPAB_01047 or MetaCyc_GH9O_635_MONOMER or MetaCyc_GH9O_4035_MONOMER | -

Subsystem: Taurine and hypotaurine metabolism